One subsystem of draft (petemeng/metagenomics-best-practices), a genome-scale metabolic model of an organism or community that the file does not name: 55 reactions and 1 gene.
The model file names no subsystems; reactions are grouped by the subsystem or pathway that their identifiers have in BiGG, VMH, KEGG or MetaCyc, so a group may be only a fragment of its pathway.

- ATP + (R)-3-Hydroxybutanoate + CoA => (R)-3-Hydroxybutyryl-CoA + AMP + Diphosphate in the cytosol. R 3 Hydroxyacid Acyl CoA Synthetase  C40, encoded by SGB_006__k141_30010_7.
- 3 Hydroxy 4 acetylthiobutanyl CoA + H2O => 3 Hydroxy 4 acetylthiobutanoic acid + CoA + H+ in the cytosol. 3 Hydroxy 4 Acetylthiobutanoyl CoA Hydrolase, no gene assigned.
- 3 oxo 4Z decenoyl CoA + H+ + NADPH <=> 3 Hydroxy 4Z decenoyl CoA + NADP+ in the cytosol. 3R  3 Hydroxyacyl CoANADP oxidoreductase, no gene assigned.
- 3 Hydroxy 4Z decenoyl CoA <=> 2 trans 4 cis decadienoyl CoA + H2O in the cytosol. 3 hydroxyacyl Coa dehydratase   R  3 hydroxy  4Z  decenyl CoA, no gene assigned.
- 3 Hydroxy 4Z decenoyl CoA + H2O => 3 Hydroxy 4Z decenic acid + CoA + H+ in the cytosol. R hydroxy phenyl acyl CoA thioesterase  C101, no gene assigned.
- 3 Hydroxy 4Z decenic acid + ATP + CoA => 3 Hydroxy 4Z decenoyl CoA + AMP + Diphosphate in the cytosol. R 3 Hydroxyacid Acyl CoA Synthetase  C101, encoded by SGB_006__k141_30010_7.
- 3 Oxophenyldecanoyl CoA + H+ + NADPH <=> 3 Hydroxyphenyldecanoyl CoA + NADP+ in the cytosol. R  Hydroxyacyl CoANADP oxidoreductase, no gene assigned.
- 3 Hydroxyphenyldecanoyl CoA + H2O => 3 Hydroxy 10 phenyldecanoic acid + CoA + H+ in the cytosol. R hydroxy phenyl acyl CoA thioesterase  Phenyl C100, no gene assigned.
- 3 Hydroxy 10 phenyldecanoic acid + ATP + CoA => 3 Hydroxyphenyldecanoyl CoA + AMP + Diphosphate in the cytosol. R 3 Hydroxyacid Acyl CoA Synthetase  Phenyl C100, encoded by SGB_006__k141_30010_7.
- 3 Oxophenylbutanoyl CoA + H+ + NADPH <=> 3 Hydroxyphenylbutanoyl CoA + NADP+ in the cytosol. R  Hydroxyacyl CoANADP oxidoreductase, no gene assigned.
- 3 Hydroxyphenylbutanoyl CoA + H2O => 3 Hydroxyphenylbutanoic acid + CoA + H+ in the cytosol. R hydroxy phenyl acyl CoA thioesterase  Phenyl C40, no gene assigned.
- 3 Hydroxyphenylbutanoic acid + ATP + CoA => 3 Hydroxyphenylbutanoyl CoA + AMP + Diphosphate in the cytosol. R 3 Hydroxyacid Acyl CoA Synthetase  Phenyl C40, encoded by SGB_006__k141_30010_7.
- 3 Oxophenyloctanoyl CoA + H+ + NADPH <=> 3 Hydroxyphenyloctanoyl CoA + NADP+ in the cytosol. R  Hydroxyacyl CoANADP oxidoreductase, no gene assigned.
- 3 Hydroxyphenyloctanoyl CoA + H2O => 3 Hydroxy 8 phenyloctanoic acid + CoA + H+ in the cytosol. R hydroxy phenyl acyl CoA thioesterase  Phenyl C80, no gene assigned.
- 3 Hydroxy 8 phenyloctanoic acid + ATP + CoA => 3 Hydroxyphenyloctanoyl CoA + AMP + Diphosphate in the cytosol. R 3 Hydroxyacid Acyl CoA Synthetase  Phenyl C80, encoded by SGB_006__k141_30010_7.
- 3 hydroxydecanoic acid + ATP + CoA => (R)-Hydroxydecanoyl-CoA + AMP + Diphosphate in the cytosol. R 3 Hydroxyacid Acyl CoA Synthetase  C100, encoded by SGB_006__k141_30010_7.
- (R)-Hydroxydecanoyl-CoA + H2O => 3 hydroxydecanoic acid + CoA + H+ in the cytosol. R hydroxy acyl CoA thioesterase  C100, no gene assigned.
- 3 Hydroxydodecanoic acid + ATP + CoA => (R)-3-Hydroxydodecanoyl-CoA + AMP + Diphosphate in the cytosol. R 3 Hydroxyacid Acyl CoA Synthetase  C120, encoded by SGB_006__k141_30010_7.
- (R)-3-Hydroxydodecanoyl-CoA + H2O => 3 Hydroxydodecanoic acid + CoA + H+ in the cytosol. R hydroxy acyl CoA thioesterase  C120, no gene assigned.
- 3 Hydroxydodecanoic 5 en acid + ATP + CoA => (R)-Hydroxydodecanoyl-5-en-CoA + AMP + Diphosphate in the cytosol. R 3 Hydroxyacid Acyl CoA Synthetase  C121, encoded by SGB_006__k141_30010_7.
- (R)-Hydroxydodecanoyl-5-en-CoA + H2O => 3 Hydroxydodecanoic 5 en acid + CoA + H+ in the cytosol. R hydroxy acyl CoA thioesterase  C121, no gene assigned.
- 3 Hydroxydodecanoic 6 en acid + ATP + CoA => 3 hydroxy 6Z dodedecenyl CoA + AMP + Diphosphate in the cytosol. R 3 Hydroxyacid Acyl CoA Synthetase  C121d6, encoded by SGB_006__k141_30010_7.
- 3 hydroxy 6Z dodedecenyl CoA + H2O => 3 Hydroxydodecanoic 6 en acid + CoA + H+ in the cytosol. R hydroxy acyl CoA thioesterase  C121d6, no gene assigned.
- 3 Hydroxytetradecanoic acid + ATP + CoA => (R)-3-hydroxytetradecanoyl-coa + AMP + Diphosphate in the cytosol. R 3 Hydroxyacid Acyl CoA Synthetase  C140, encoded by SGB_006__k141_30010_7.
- (R)-3-hydroxytetradecanoyl-coa + H2O => 3 Hydroxytetradecanoic acid + CoA + H+ in the cytosol. R hydroxy acyl CoA thioesterase  C140, no gene assigned.
- 3 hydroxy cis myristol 7 en + ATP + CoA => (R)-3-hydroxy-cis-myristol-7-eoyl-CoA + AMP + Diphosphate in the cytosol. R 3 Hydroxyacid Acyl CoA Synthetase  C141, encoded by SGB_006__k141_30010_7.
- (R)-3-hydroxy-cis-myristol-7-eoyl-CoA + H2O => 3 hydroxy cis myristol 7 en + CoA + H+ in the cytosol. R hydroxy acyl CoA thioesterase  C141, no gene assigned.
- 3 hydroxy 5Z tetradecenic acid + ATP + CoA => 3 hydroxy 5Z tetradecenyl CoA + AMP + Diphosphate in the cytosol. R 3 Hydroxyacid Acyl CoA Synthetase  C141, encoded by SGB_006__k141_30010_7.
- 3 hydroxy 5Z tetradecenyl CoA + H2O => 3 hydroxy 5Z tetradecenic acid + CoA + H+ in the cytosol. R hydroxy acyl CoA thioesterase  C141, no gene assigned.
- 3 hydroxy 5Z 8Z tetradecedienic acid + ATP + CoA => 3 hydroxy 5Z 8Z tetradecedienyl CoA + AMP + Diphosphate in the cytosol. R 3 Hydroxyacid Acyl CoA Synthetase  C142, encoded by SGB_006__k141_30010_7.
- 3 hydroxy 5Z 8Z tetradecedienyl CoA + H2O => 3 hydroxy 5Z 8Z tetradecedienic acid + CoA + H+ in the cytosol. R hydroxy acyl CoA thioesterase  C142, no gene assigned.
- 3 Hydroxyhexadecanoic acid + ATP + CoA => 3 Hydroxyhexadecanoyl CoA + AMP + Diphosphate in the cytosol. R 3 Hydroxyacid Acyl CoA Synthetase  C160, encoded by SGB_006__k141_30010_7.
- 3 Hydroxyhexadecanoyl CoA + H2O => 3 Hydroxyhexadecanoic acid + CoA + H+ in the cytosol. R hydroxy acyl CoA thioesterase  C160, no gene assigned.
- 3 Hydroxypentanoic acid + ATP + CoA => 3 Hydroxpypentoyl CoA + AMP + Diphosphate in the cytosol. R 3 Hydroxyacid Acyl CoA Synthetase  C50, encoded by SGB_006__k141_30010_7.
- 3 Hydroxpypentoyl CoA + H2O => 3 Hydroxypentanoic acid + CoA + H+ in the cytosol. R hydroxy acyl CoA thioesterase  C50, no gene assigned.
- 3 hydroxyhexanoic acid + ATP + CoA => (R)-Hydroxyhexanoyl-CoA + AMP + Diphosphate in the cytosol. R 3 Hydroxyacid Acyl CoA Synthetase  C60, encoded by SGB_006__k141_30010_7.
- (R)-Hydroxyhexanoyl-CoA + H2O => 3 hydroxyhexanoic acid + CoA + H+ in the cytosol. R hydroxy acyl CoA thioesterase  C60, no gene assigned.
- 3 hydroxyheptanoic acid + ATP + CoA => 3 Hydroxyheptanoyl CoA + AMP + Diphosphate in the cytosol. R 3 Hydroxyacid Acyl CoA Synthetase  C70, encoded by SGB_006__k141_30010_7.
- 3 Hydroxyheptanoyl CoA + H2O => 3 hydroxyheptanoic acid + CoA + H+ in the cytosol. R hydroxy acyl CoA thioesterase  C70, no gene assigned.
- 3 hydroxyoctanoic acid + ATP + CoA => (R)-Hydroxyoctanoyl-CoA + AMP + Diphosphate in the cytosol. R 3 Hydroxyacid Acyl CoA Synthetase  C80, encoded by SGB_006__k141_30010_7.
- (R)-Hydroxyoctanoyl-CoA + H2O => 3 hydroxyoctanoic acid + CoA + H+ in the cytosol. R hydroxy acyl CoA thioesterase  C80, no gene assigned.
- 3 hydroxynonanoic acid + ATP + CoA => 3 Hydroxynonanoyl CoA + AMP + Diphosphate in the cytosol. R 3 Hydroxyacid Acyl CoA Synthetase  C90, encoded by SGB_006__k141_30010_7.
- 3 Hydroxynonanoyl CoA + H2O => 3 hydroxynonanoic acid + CoA + H+ in the cytosol. R hydroxy acyl CoA thioesterase  C90, no gene assigned.
- 3 Hydroxy 5 phenylpentanoic acic + ATP + CoA => 3 Hydroxyphenylpentanoyl CoA + AMP + Diphosphate in the cytosol. R 3 Hydroxyacid Acyl CoA Synthetase  Phenyl C50, encoded by SGB_006__k141_30010_7.
- 3 Hydroxyphenylpentanoyl CoA + H2O => 3 Hydroxy 5 phenylpentanoic acic + CoA + H+ in the cytosol. R hydroxy phenyl acyl CoA thioesterase  Phenyl C50, no gene assigned.
- 3 Hydroxy 6 phenylhexanoic acid + ATP + CoA => 3 Hydroxyphenylhexanoyl CoA + AMP + Diphosphate in the cytosol. R 3 Hydroxyacid Acyl CoA Synthetase  Phenyl C60, encoded by SGB_006__k141_30010_7.
- 3 Hydroxyphenylhexanoyl CoA + H2O => 3 Hydroxy 6 phenylhexanoic acid + CoA + H+ in the cytosol. R hydroxy phenyl acyl CoA thioesterase  Phenyl C60, no gene assigned.
- 3 Hydroxy 7 phenylheptanoic acid + ATP + CoA => 3 Hydroxyphenylheptanoyl CoA + AMP + Diphosphate in the cytosol. R 3 Hydroxyacid Acyl CoA Synthetase  Phenyl C70, encoded by SGB_006__k141_30010_7.
- 3 Hydroxyphenylheptanoyl CoA + H2O => 3 Hydroxy 7 phenylheptanoic acid + CoA + H+ in the cytosol. R hydroxy phenyl acyl CoA thioesterase  Phenyl C70, no gene assigned.
- 3 Hydroxy 9 phenylnonanoic acid + ATP + CoA => 3 Hydroxyphenylnonanoyl CoA + AMP + Diphosphate in the cytosol. R 3 Hydroxyacid Acyl CoA Synthetase  Phenyl C90, encoded by SGB_006__k141_30010_7.
- 3 Hydroxyphenylnonanoyl CoA + H2O => 3 Hydroxy 9 phenylnonanoic acid + CoA + H+ in the cytosol. R hydroxy phenyl acyl CoA thioesterase  Phenyl C90, no gene assigned.
- 3 Hydroxy 4 acetylthiobutanoic acid + ATP + CoA => 3 Hydroxy 4 acetylthiobutanyl CoA + AMP + Diphosphate in the cytosol. R 3 Hydroxyacid Acyl CoA Synthetase  Acetylthio C40, encoded by SGB_006__k141_30010_7.
- 3 Hydroxy 4 acetylthiobutanyl CoA + H2O => 3 Hydroxy 4 acetylthiobutanoic acid + CoA + H+ in the cytosol. R hydroxy acetylthio acyl CoA thioesterase  Acetylthio C40, no gene assigned.
- 3 Hydroxy 6acetylthiohexanoic acid + ATP + CoA => 3 Hydroxy 6 acetylthiohexanoyl CoA + AMP + Diphosphate in the cytosol. R 3 Hydroxyacid Acyl CoA Synthetase  Acetylthio C60, encoded by SGB_006__k141_30010_7.
- 3 Hydroxy 6 acetylthiohexanoyl CoA + H2O => 3 Hydroxy 6acetylthiohexanoic acid + CoA + H+ in the cytosol. R hydroxy acetylthio acyl CoA thioesterase  Acetylthio C60, no gene assigned.

Subsystem: PHAs Metabolism